The Consensus Genome-Scale Metabolic Model of Yeast (kaistsystemsbiology/MEResource): Quinone Biosynthesis
Organism: Saccharomyces cerevisiae S288C
6 reactions and 11 genes.
The model file names no subsystems; reactions are grouped by the subsystem or pathway that their identifiers have in BiGG, VMH, KEGG or MetaCyc, so a group may be only a fragment of its pathway.

1. 2-hexaprenyl-6-methoxyphenol monooxygenase (r_0022), EC 1.14.13.-, 2.1.1.114, 2.1.1.201, 2.1.1.64, 2.7.-.-
   2-hexaprenyl-6-methoxyphenol + oxygen => 2-hexaprenyl-6-methoxy-1,4-benzoquinone + H2O  (mitochondrion)
   Genes: COQ4 and COQ8 and COQ6 and COQ9 and COQ5 and COQ3 and CAT5
   Evidence: PMID 15792955

2. 2-hexaprenyl-6-methoxy-1,4-benzoquinone methyltransferase (r_0021), EC 1.14.13.-, 2.1.1.114, 2.1.1.201, 2.1.1.64, 2.7.-.-
   2-hexaprenyl-6-methoxy-1,4-benzoquinone + S-adenosyl-L-methionine => 2-hexaprenyl-6-methoxy-3-methyl-1,4-benzoquinone + H+ + S-adenosyl-L-homocysteine  (mitochondrion)
   Genes: COQ4 and COQ8 and COQ6 and COQ9 and COQ5 and COQ3 and CAT5
   Evidence: PMID 15792955

3. 3-hexaprenyl-4,5-dihydroxybenzoate hydroxylase (r_0043)
   3-hexaprenyl-4-hydroxybenzoic acid + 0.5 oxygen => 3-hexaprenyl-4,5-dihydroxybenzoic acid  (cytoplasm)
   Genes: YAH1 or ARH1
   Evidence: PMID 15792955

4. S-adenosyl-L-methionine:3-hexaprenyl-4,5-dihydroxylate O-methyltransferase (r_0985), EC 1.14.13.-, 2.1.1.114, 2.1.1.201, 2.1.1.64, 2.7.-.-
   3-hexaprenyl-4,5-dihydroxybenzoic acid + S-adenosyl-L-methionine => 3-hexaprenyl-4-hydroxy-5-methoxybenzoic acid + H+ + S-adenosyl-L-homocysteine  (mitochondrion)
   Genes: COQ4 and COQ8 and COQ6 and COQ9 and COQ5 and COQ3 and CAT5
   Evidence: PMID 15792955

5. trans-pentaprenyltranstransferase (r_1047), EC 2.5.1.-
   isopentenyl diphosphate + pentaprenyl diphosphate => diphosphate + hexaprenyl diphosphate  (mitochondrion)
   Genes: COQ1
   Evidence: PMID 2198286

6. hydroxybenzoate octaprenyltransferase (r_0555), EC 2.5.1.39
   4-hydroxybenzoate + hexaprenyl diphosphate => 3-hexaprenyl-4-hydroxybenzoic acid + diphosphate  (mitochondrion)
   Genes: COQ2